Pyrimidine catabolism in Acinetobacter baumannii AB210
Subsystem of AGORA2 Acinetobacter baumannii AB210, a genome-scale metabolic model of Acinetobacter baumannii AB210, version 2.01. It holds 8 reactions and 5 genes.

1. DUTP Diphosphatase, EC 3.6.1.-, 3.6.1.23, 3.6.1.9
   dUTP + H2O → dUMP + H+ + Diphosphate  (cytosol)
   Genes: AB210_RS10750

2. 5-Nucleotidase (dUMP), EC 3.1.3.5, 3.1.3.89
   dUMP + H2O → Deoxyuridine + phosphate  (cytosol)
   Genes: AB210_RS20865 or (AB210_RS06020 or AB210_RS18575)

3. 5-Nucleotidase (dCMP), EC 3.1.3.5, 3.1.3.89
   dCMP + H2O → Deoxycytidine + phosphate  (cytosol)
   Genes: AB210_RS20865

4. 5-Nucleotidase (CMP), EC 3.1.3.5, 3.1.3.91
   CMP + H2O → Cytidine + phosphate  (cytosol)
   Genes: AB210_RS20865

5. pyrimidine nucleoside phosphorylase cytosine, EC 2.4.2.2
   cytosine + alpha-D-Ribose 1-phosphate ⇌ Cytidine + phosphate  (cytosol)

6. 5-Nucleotidase (dTMP), EC 3.1.3.35, 3.1.3.5, 3.1.3.89
   dTMP + H2O → phosphate + Thymidine  (cytosol)
   Genes: AB210_RS20865

7. P1,P4-Bis(5-nucleosyl)-tetraphosphate nucleotidohydrolase, EC 3.6.1.17
   H2O + P1,P4-Bis(5-uridyl) tetraphosphate; UppppU ⇌ 2 H+ + UMP + UTP  (cytosol)
   Genes: AB210_RS08720

8. 5-Nucleotidase (UMP), EC 3.1.3.5
   H2O + UMP → phosphate + Uridine  (cytosol)
   Genes: AB210_RS20865